BiGGr 562_53992: Transport, Outer Membrane Porin (part 2 of 2)
Organism: Escherichia coli (genome 562.53992)
268 reactions and 9 genes.
The model file names no subsystems; reactions are grouped by the subsystem or pathway that their identifiers have in BiGG, VMH, KEGG or MetaCyc, so a group may be only a fragment of its pathway.

135. N-Acetyl-D-glucosamine transport via diffusion (extracellular to periplasm) (ACGAtex)
   N-acetyl-D-glucosamine [extracellular space] <-> N-acetyl-D-glucosamine [periplasm]
   Genes: MKKCJAIF_02900 or MKKCJAIF_03656 or MKKCJAIF_04435 or MKKCJAIF_00235

136. L-methionine transport via diffusion (extracellular to periplasm) (METtex)
   L-methionine [extracellular space] <-> L-methionine [periplasm]
   Genes: MKKCJAIF_02900 or MKKCJAIF_03656 or MKKCJAIF_04435 or MKKCJAIF_00235

137. mannitol transport via diffusion (extracellular to periplasm) (MNLtex)
   D-mannitol [extracellular space] <-> D-mannitol [periplasm]
   Genes: MKKCJAIF_04435 or MKKCJAIF_00235 or MKKCJAIF_02900 or MKKCJAIF_03656

138. glucose 6-phosphate transport via diffusion (extracellular to periplasm) (G6Ptex)
   D-glucopyranose 6-phosphate(2-) [extracellular space] <-> D-glucopyranose 6-phosphate(2-) [periplasm]
   Genes: MKKCJAIF_02900 or MKKCJAIF_03656 or MKKCJAIF_04435 or MKKCJAIF_00235

139. sodium transport via diffusion (extracellular to periplasm) (NAtex)
   sodium(1+) [extracellular space] <-> sodium(1+) [periplasm]
   Genes: MKKCJAIF_02900 or MKKCJAIF_03656 or MKKCJAIF_04435 or MKKCJAIF_00235

140. molybdate transport via diffusion (extracellular to periplasm) (MOBDtex)
   molybdate [extracellular space] <-> molybdate [periplasm]
   Genes: MKKCJAIF_02900 or MKKCJAIF_03656 or MKKCJAIF_04435 or MKKCJAIF_00235

141. nickel transport via diffusion (extracellular to periplasm) (NI2tex)
   nickel(2+) [extracellular space] <-> nickel(2+) [periplasm]
   Genes: MKKCJAIF_02900 or MKKCJAIF_03656 or MKKCJAIF_04435 or MKKCJAIF_00235

142. Nicotinic acid transport via diffusion (extracellular to periplasm) (NACtex)
   nicotinate [extracellular space] <-> nicotinate [periplasm]
   Genes: MKKCJAIF_02900 or MKKCJAIF_03656 or MKKCJAIF_04435 or MKKCJAIF_00235

143. ammonia transport via diffusion (extracellular to periplasm) (NH4tex)
   ammonium [extracellular space] <-> ammonium [periplasm]
   Genes: MKKCJAIF_04435 or MKKCJAIF_00235 or MKKCJAIF_02900 or MKKCJAIF_03656

144. hydrogen peroxide transport via diffusion (external) (H2O2tex)
   hydrogen peroxide [extracellular space] <-> hydrogen peroxide [periplasm]
   Genes: MKKCJAIF_02900 or MKKCJAIF_03656 or MKKCJAIF_04435 or MKKCJAIF_00235

145. adenine transport via diffusion (extracellular to periplasm) (ADEtex)
   adenine [extracellular space] <-> adenine [periplasm]
   Genes: MKKCJAIF_02900 or MKKCJAIF_03656 or MKKCJAIF_04435 or MKKCJAIF_00235

146. arsenite transport via diffusion (extracellular to periplasm) (ASO3tex)
   arsenite(3-) [extracellular space] <-> arsenite(3-) [periplasm]
   Genes: MKKCJAIF_02900 or MKKCJAIF_03656 or MKKCJAIF_04435 or MKKCJAIF_00235

147. agmatine transport via diffusion (extracellular to periplasm) (AGMtex)
   agmatinium(2+) [extracellular space] <-> agmatinium(2+) [periplasm]
   Genes: MKKCJAIF_02900 or MKKCJAIF_03656 or MKKCJAIF_04435 or MKKCJAIF_00235

148. L-alanine transport via diffusion (extracellular to periplasm) (ALAtex)
   L-alanine [extracellular space] <-> L-alanine [periplasm]
   Genes: MKKCJAIF_02900 or MKKCJAIF_04435 or MKKCJAIF_00235 or MKKCJAIF_03656

149. beta-alanine transport via diffusion (extracellular to periplasm) (BALAtex)
   beta-alanine [extracellular space] <-> beta-alanine [periplasm]
   Genes: MKKCJAIF_02900 or MKKCJAIF_03656 or MKKCJAIF_04435 or MKKCJAIF_00235

150. D-Alanine transport via diffusion (extracellular to periplasm) (DALAtex)
   D-alanine [extracellular space] <-> D-alanine [periplasm]
   Genes: MKKCJAIF_02900 or MKKCJAIF_03656 or MKKCJAIF_04435 or MKKCJAIF_00235

151. 2-O-alpha-mannosyl-D-glycerate transport via diffusion (extracellular to periplasm) (MANGLYCtex)
   2-(alpha-D-mannosyl)-D-glycerate [extracellular space] <-> 2-(alpha-D-mannosyl)-D-glycerate [periplasm]
   Genes: MKKCJAIF_02900 or MKKCJAIF_03656 or MKKCJAIF_04435 or MKKCJAIF_00235

152. AMP transport via diffusion (extracellular to periplasm) (AMPtex)
   adenosine 5'-monophosphate(2-) [extracellular space] <-> adenosine 5'-monophosphate(2-) [periplasm]
   Genes: MKKCJAIF_00235 or MKKCJAIF_02900 or MKKCJAIF_03656 or MKKCJAIF_04435

153. D-fructuronate transport via diffusion (extracellular) (FRUURtex)
   D-fructofuranuronate [extracellular space] <-> D-fructofuranuronate [periplasm]
   Genes: MKKCJAIF_02900 or MKKCJAIF_03656 or MKKCJAIF_04435 or MKKCJAIF_00235

154. L-arabinose transport via diffusion (extracellular to periplasm) (ARBtex)
   aldehydo-L-arabinose [extracellular space] <-> aldehydo-L-arabinose [periplasm]
   Genes: MKKCJAIF_02900 or MKKCJAIF_03656 or MKKCJAIF_04435 or MKKCJAIF_00235

155. L-arginine transport via diffusion (extracellular to periplasm) (ARGtex)
   L-argininium(1+) [extracellular space] <-> L-argininium(1+) [periplasm]
   Genes: MKKCJAIF_02900 or MKKCJAIF_03656 or MKKCJAIF_04435 or MKKCJAIF_00235

156. L-ascorbate transport via diffusion (extracellular to periplasm) (ASCBtex)
   L-ascorbic acid [extracellular space] <-> L-ascorbic acid [periplasm]
   Genes: MKKCJAIF_02900 or MKKCJAIF_03656 or MKKCJAIF_04435 or MKKCJAIF_00235

157. D-glycerate transport via diffusion (extracellular to periplasm) (GLYCAtex)
   D-glycerate [extracellular space] <-> D-glycerate [periplasm]
   Genes: MKKCJAIF_02900 or MKKCJAIF_03656 or MKKCJAIF_04435 or MKKCJAIF_00235

158. Butyrate transport via diffusion (extracellular to periplasm) (BUTtex)
   butyrate [extracellular space] <-> butyrate [periplasm]
   Genes: MKKCJAIF_02900 or MKKCJAIF_03656 or MKKCJAIF_04435 or MKKCJAIF_00235

159. choline transport via diffusion (extracellular to periplasm) (CHLtex)
   choline [extracellular space] <-> choline [periplasm]
   Genes: MKKCJAIF_02900 or MKKCJAIF_03656 or MKKCJAIF_04435 or MKKCJAIF_00235

160. S-methyl-L-methionine transport via diffusion (extracellular to periplasm) (MMETtex)
   S-methyl-L-methionine [extracellular space] <-> S-methyl-L-methionine [periplasm]
   Genes: MKKCJAIF_02900 or MKKCJAIF_03656 or MKKCJAIF_04435 or MKKCJAIF_00235

161. iron (III) transport via diffusion (extracellular to periplasm) (FE3tex)
   iron(3+) [extracellular space] <-> iron(3+) [periplasm]
   Genes: MKKCJAIF_02900 or MKKCJAIF_03656 or MKKCJAIF_04435 or MKKCJAIF_00235

162. magnesium (Mg+2) transport via diffusion (extracellular to periplasm) (MG2tex)
   magnesium(2+) [extracellular space] <-> magnesium(2+) [periplasm]
   Genes: MKKCJAIF_02900 or MKKCJAIF_03656 or MKKCJAIF_04435 or MKKCJAIF_00235

163. zinc (Zn+2) transport via diffusion (extracellular to periplasm) (Zn2tex)
   zinc(2+) [extracellular space] <-> zinc(2+) [periplasm]
   Genes: MKKCJAIF_02900 or MKKCJAIF_03656 or MKKCJAIF_04435 or MKKCJAIF_00235

164. cadmium (Cd+2) transport via diffusion (extracellular to periplasm) (CD2tex)
   cadmium(2+) [extracellular space] <-> cadmium(2+) [periplasm]
   Genes: MKKCJAIF_02900 or MKKCJAIF_03656 or MKKCJAIF_04435 or MKKCJAIF_00235

165. CO2 transport via diffusion (extracellular to periplasm) (CO2tex)
   CO2 [extracellular space] <-> CO2 [periplasm]
   Genes: MKKCJAIF_02900 or MKKCJAIF_03656 or MKKCJAIF_04435 or MKKCJAIF_00235

166. L-carnitine transport via diffusion (extracellular to periplasm) (CRNtex)
   (R)-carnitine [extracellular space] <-> (R)-carnitine [periplasm]
   Genes: MKKCJAIF_02900 or MKKCJAIF_03656 or MKKCJAIF_04435 or MKKCJAIF_00235

167. cobalt (Co+2) transport via diffusion (extracellular to periplasm) (COBALT2tex)
   cobalt(2+) [extracellular space] <-> cobalt(2+) [periplasm]
   Genes: MKKCJAIF_02900 or MKKCJAIF_03656 or MKKCJAIF_04435 or MKKCJAIF_00235

168. deoxyinosine transport via diffusion (extracellular to periplasm) (DINStex)
   2'-deoxyinosine [extracellular space] <-> 2'-deoxyinosine [periplasm]
   Genes: MKKCJAIF_02900 or MKKCJAIF_03656 or MKKCJAIF_04435 or MKKCJAIF_00235

169. dIMP transport via diffusion (extracellular to periplasm) (DIMPtex)
   2'-deoxyinosine 5'-phosphate(2-) [extracellular space] <-> 2'-deoxyinosine 5'-phosphate(2-) [periplasm]
   Genes: MKKCJAIF_02900 or MKKCJAIF_03656 or MKKCJAIF_04435 or MKKCJAIF_00235

170. Dimethyl sulfide transport via diffusion (extracellular to periplasm) (DMStex)
   dimethyl sulfide [extracellular space] <-> dimethyl sulfide [periplasm]
   Genes: MKKCJAIF_02900 or MKKCJAIF_03656 or MKKCJAIF_04435 or MKKCJAIF_00235

171. cytosine transport via diffusion (extracellular to periplasm) (CSNtex)
   cytosine [extracellular space] <-> cytosine [periplasm]
   Genes: MKKCJAIF_02900 or MKKCJAIF_03656 or MKKCJAIF_04435 or MKKCJAIF_00235

172. Cyanate transport via diffusion (extracellular to periplasm) (CYNTtex)
   cyanate [extracellular space] <-> cyanate [periplasm]
   Genes: MKKCJAIF_00235 or MKKCJAIF_02900 or MKKCJAIF_03656 or MKKCJAIF_04435

173. mercury (Hg+2) transport via diffusion (extracellular to periplasm) (HG2tex)
   mercury(2+) [extracellular space] <-> mercury(2+) [periplasm]
   Genes: MKKCJAIF_02900 or MKKCJAIF_03656 or MKKCJAIF_04435 or MKKCJAIF_00235

174. xanthosine transport via diffusion (extracellular to periplasm) (XTSNtex)
   xanthosine [extracellular space] <-> xanthosine [periplasm]
   Genes: MKKCJAIF_02900 or MKKCJAIF_03656 or MKKCJAIF_04435 or MKKCJAIF_00235

175. L-cysteine transport via diffusion (extracellular to periplasm) (CYStex)
   L-cysteine zwitterion [extracellular space] <-> L-cysteine zwitterion [periplasm]
   Genes: MKKCJAIF_02900 or MKKCJAIF_03656 or MKKCJAIF_04435 or MKKCJAIF_00235

176. cytidine transport via diffusion (extracellular to periplasm) (CYTDtex)
   cytidine [extracellular space] <-> cytidine [periplasm]
   Genes: MKKCJAIF_02900 or MKKCJAIF_03656 or MKKCJAIF_04435 or MKKCJAIF_00235

177. Dihydroxyacetone transport via diffusion (extracellular to periplasm) (DHAtex)
   dihydroxyacetone [extracellular space] <-> dihydroxyacetone [periplasm]
   Genes: MKKCJAIF_02900 or MKKCJAIF_03656 or MKKCJAIF_04435 or MKKCJAIF_00235

178. ethanol transport via diffusion (extracellular to periplasm) (ETOHtex)
   ethanol [extracellular space] <-> ethanol [periplasm]
   Genes: MKKCJAIF_02900 or MKKCJAIF_03656 or MKKCJAIF_04435 or MKKCJAIF_00235

179. Decanoate transport via diffusion (extracellular to periplasm) (DCAtex)
   decanoate [extracellular space] <-> decanoate [periplasm]
   Genes: MKKCJAIF_02900 or MKKCJAIF_03656 or MKKCJAIF_04435 or MKKCJAIF_00235

180. acetoacetate transport via diffusion (extracellular to periplasm) (ACACtex)
   acetoacetate [extracellular space] <-> acetoacetate [periplasm]
   Genes: MKKCJAIF_02900 or MKKCJAIF_03656 or MKKCJAIF_04435 or MKKCJAIF_00235

181. deoxyguanosine transport via diffusion (extracellular to periplasm) (DGSNtex)
   2'-deoxyguanosine [extracellular space] <-> 2'-deoxyguanosine [periplasm]
   Genes: MKKCJAIF_02900 or MKKCJAIF_03656 or MKKCJAIF_04435 or MKKCJAIF_00235

182. h2s transport via diffusion (extracellular to periplasm) (H2Stex)
   hydrogen sulfide [extracellular space] <-> hydrogen sulfide [periplasm]
   Genes: MKKCJAIF_04435 or MKKCJAIF_00235 or MKKCJAIF_02900 or MKKCJAIF_03656

183. tyramine transport via diffusion (extracellular to periplasm) (TYMtex)
   tyraminium [extracellular space] <-> tyraminium [periplasm]
   Genes: MKKCJAIF_02900 or MKKCJAIF_03656 or MKKCJAIF_04435 or MKKCJAIF_00235

184. CMP transport via diffusion (extracellular to periplasm) (CMPtex)
   cytidine 5'-monophosphate(2-) [extracellular space] <-> cytidine 5'-monophosphate(2-) [periplasm]
   Genes: MKKCJAIF_02900 or MKKCJAIF_03656 or MKKCJAIF_04435 or MKKCJAIF_00235

185. dUMP transport via diffusion (extracellular to periplasm) (DUMPtex)
   dUMP(2-) [extracellular space] <-> dUMP(2-) [periplasm]
   Genes: MKKCJAIF_02900 or MKKCJAIF_03656 or MKKCJAIF_04435 or MKKCJAIF_00235

186. XMP transport via diffusion (extracellular to periplasm) (XMPtex)
   5'-xanthylate(2-) [extracellular space] <-> 5'-xanthylate(2-) [periplasm]
   Genes: MKKCJAIF_02900 or MKKCJAIF_03656 or MKKCJAIF_04435 or MKKCJAIF_00235

187. formaldehyde transport via diffusion (extracellular to periplasm) (FALDtex)
   formaldehyde [extracellular space] <-> formaldehyde [periplasm]
   Genes: MKKCJAIF_02900 or MKKCJAIF_03656 or MKKCJAIF_04435 or MKKCJAIF_00235

188. copper (Cu+2) transport via diffusion (extracellular to periplasm) (CU2tex)
   copper(2+) [extracellular space] <-> copper(2+) [periplasm]
   Genes: MKKCJAIF_04435 or MKKCJAIF_00235 or MKKCJAIF_02900 or MKKCJAIF_03656

189. chloride (Cl-1) transport via diffusion (extracellular to periplasm) (CLtex)
   chloride [extracellular space] <-> chloride [periplasm]
   Genes: MKKCJAIF_02900 or MKKCJAIF_03656 or MKKCJAIF_04435 or MKKCJAIF_00235

190. D-cysteine transport via diffusion (extracellular to periplasm) (CYSDtex)
   D-cysteine zwitterion [extracellular space] <-> D-cysteine zwitterion [periplasm]
   Genes: MKKCJAIF_02900 or MKKCJAIF_03656 or MKKCJAIF_04435 or MKKCJAIF_00235

191. GMP transport via diffusion (extracellular to periplasm) (GMPtex)
   guanosine 5'-monophosphate(2-) [extracellular space] <-> guanosine 5'-monophosphate(2-) [periplasm]
   Genes: MKKCJAIF_00235 or MKKCJAIF_02900 or MKKCJAIF_03656 or MKKCJAIF_04435

192. IMP transport via diffusion (extracellular to periplasm) (IMPtex)
   IMP(2-) [extracellular space] <-> IMP(2-) [periplasm]
   Genes: MKKCJAIF_02900 or MKKCJAIF_03656 or MKKCJAIF_04435 or MKKCJAIF_00235

193. glycero-3-phospho-1-inositol transport via diffusion (extracellular to periplasm) (G3PItex)
   1-(sn-glycero-3-O-phosphonato)-1D-myo-inositol [extracellular space] <-> 1-(sn-glycero-3-O-phosphonato)-1D-myo-inositol [periplasm]
   Genes: MKKCJAIF_02900 or MKKCJAIF_03656 or MKKCJAIF_04435 or MKKCJAIF_00235

194. glycerophoglycerol transport via diffusion (extracellular to periplasm) (G3PGtex)
   sn-glycero-3-phosphoglycerol(1-) [extracellular space] <-> sn-glycero-3-phosphoglycerol(1-) [periplasm]
   Genes: MKKCJAIF_02900 or MKKCJAIF_03656 or MKKCJAIF_04435 or MKKCJAIF_00235

195. glycero-3-phosphoethanolamine transport via diffusion (extracellular to periplasm) (G3PEtex)
   glycerophosphatidylethanolamine [extracellular space] <-> glycerophosphatidylethanolamine [periplasm]
   Genes: MKKCJAIF_03656 or MKKCJAIF_04435 or MKKCJAIF_00235 or MKKCJAIF_02900

196. glycero-3-phosphocholine transport via diffusion (extracellular to periplasm) (G3PCtex)
   choline alfoscerate [extracellular space] <-> choline alfoscerate [periplasm]
   Genes: MKKCJAIF_02900 or MKKCJAIF_03656 or MKKCJAIF_04435 or MKKCJAIF_00235

197. UMP transport via diffusion (extracellular to periplasm) (UMPtex)
   uridine 5'-monophosphate(2-) [extracellular space] <-> uridine 5'-monophosphate(2-) [periplasm]
   Genes: MKKCJAIF_03656 or MKKCJAIF_04435 or MKKCJAIF_00235 or MKKCJAIF_02900

198. D-glucose 1-phosphate transport via diffusion (G1Ptex)
   D-glucopyranose 1-phosphate(2-) [extracellular space] <-> D-glucopyranose 1-phosphate(2-) [periplasm]
   Genes: MKKCJAIF_02900 or MKKCJAIF_03656 or MKKCJAIF_04435 or MKKCJAIF_00235

199. shikimate transport via diffusion (extracellular to periplasm) (SKMtex)
   shikimate [extracellular space] <-> shikimate [periplasm]
   Genes: MKKCJAIF_02900 or MKKCJAIF_03656 or MKKCJAIF_04435 or MKKCJAIF_00235

200. Manganese (Mn+2) transport via diffusion (extracellular to periplasm) (MNtex)
   manganese(2+) [extracellular space] <-> manganese(2+) [periplasm]
   Genes: MKKCJAIF_02900 or MKKCJAIF_03656 or MKKCJAIF_04435 or MKKCJAIF_00235

201. D-galactose 1-phosphate transport via diffusion (extracellular to periplasm) (GAL1Ptex)
   alpha-D-galactose 1-phosphate(2-) [extracellular space] <-> alpha-D-galactose 1-phosphate(2-) [periplasm]
   Genes: MKKCJAIF_02900 or MKKCJAIF_03656 or MKKCJAIF_04435 or MKKCJAIF_00235

202. superoxide anion transport via diffusion (extracellular to periplasm) (O2Stex)
   superoxide [extracellular space] <-> superoxide [periplasm]
   Genes: MKKCJAIF_04435 or MKKCJAIF_00235 or MKKCJAIF_02900 or MKKCJAIF_03656

203. L-homoserine transport via diffusion (extracellular to periplasm) (HOMtex)
   L-homoserine [extracellular space] <-> L-homoserine [periplasm]
   Genes: MKKCJAIF_02900 or MKKCJAIF_03656 or MKKCJAIF_04435 or MKKCJAIF_00235

204. SO2 transport via diffusion (extracellular to periplasm) (SO2tex)
   sulfur dioxide [extracellular space] <-> sulfur dioxide [periplasm]
   Genes: MKKCJAIF_02900 or MKKCJAIF_03656 or MKKCJAIF_04435 or MKKCJAIF_00235

205. dAMP transport via diffusion (extracellular to periplasm) (DAMPtex)
   2'-deoxyadenosine 5'-monophosphate(2-) [extracellular space] <-> 2'-deoxyadenosine 5'-monophosphate(2-) [periplasm]
   Genes: MKKCJAIF_02900 or MKKCJAIF_03656 or MKKCJAIF_04435 or MKKCJAIF_00235

206. dCMP transport via diffusion (extracellular to periplasm) (DCMPtex)
   2'-deoxycytosine 5'-monophosphate(2-) [extracellular space] <-> 2'-deoxycytosine 5'-monophosphate(2-) [periplasm]
   Genes: MKKCJAIF_02900 or MKKCJAIF_03656 or MKKCJAIF_04435 or MKKCJAIF_00235

207. dGMP transport via diffusion (extracellular to periplasm) (DGMPtex)
   2'-deoxyguanosine 5'-monophosphate(2-) [extracellular space] <-> 2'-deoxyguanosine 5'-monophosphate(2-) [periplasm]
   Genes: MKKCJAIF_02900 or MKKCJAIF_03656 or MKKCJAIF_04435 or MKKCJAIF_00235

208. dTMP transport via diffusion (extracellular to periplasm) (DTMPtex)
   dTMP(2-) [extracellular space] <-> dTMP(2-) [periplasm]
   Genes: MKKCJAIF_02900 or MKKCJAIF_03656 or MKKCJAIF_04435 or MKKCJAIF_00235

209. O-Acetyl-L-serine transport via diffusion (extracellular to periplasm) (ACSERtex)
   O-acetyl-L-serine [extracellular space] <-> O-acetyl-L-serine [periplasm]
   Genes: MKKCJAIF_04435 or MKKCJAIF_00235 or MKKCJAIF_02900 or MKKCJAIF_03656

210. D-alanyl-D-alanine (DalaDala) transport via diffusion (extracellular to periplasm) (ALAALAtex)
   D-alanyl-D-alanine zwitterion [extracellular space] <-> D-alanyl-D-alanine zwitterion [periplasm]
   Genes: MKKCJAIF_02900 or MKKCJAIF_03656 or MKKCJAIF_04435 or MKKCJAIF_00235

211. Malate transport via diffusion (extracellular to periplasm) (MALtex)
   (S)-malate(2-) [extracellular space] <-> (S)-malate(2-) [periplasm]
   Genes: MKKCJAIF_02900 or MKKCJAIF_03656 or MKKCJAIF_04435 or MKKCJAIF_00235

212. nitrate transport via diffusion (extracellular to periplasm) (NO3tex)
   nitrate [extracellular space] <-> nitrate [periplasm]
   Genes: MKKCJAIF_04435 or MKKCJAIF_02900 or MKKCJAIF_03656 or MKKCJAIF_00235

213. ribose transport via diffusion (extracellular to periplasm) (RIBtex)
   D-ribofuranose [extracellular space] <-> D-ribofuranose [periplasm]
   Genes: MKKCJAIF_02900 or MKKCJAIF_03656 or MKKCJAIF_04435 or MKKCJAIF_00235

214. Thiamine transport via diffusion (extracellular to periplasm) (THMtex)
   thiamine(1+) [extracellular space] <-> thiamine(1+) [periplasm]
   Genes: MKKCJAIF_02900 or MKKCJAIF_03656 or MKKCJAIF_04435 or MKKCJAIF_00235

215. L-xylulose transport via diffusion (extracellular to periplasm) (XYLUtex)
   L-xylulose [extracellular space] <-> L-xylulose [periplasm]
   Genes: MKKCJAIF_02900 or MKKCJAIF_03656 or MKKCJAIF_04435 or MKKCJAIF_00235

216. Allose transport via diffusion (extracellular to periplasm) (ALLtex)
   aldehydo-D-allose [extracellular space] <-> aldehydo-D-allose [periplasm]
   Genes: MKKCJAIF_03656 or MKKCJAIF_02900 or MKKCJAIF_04435 or MKKCJAIF_00235

217. dihydroxyphenylacetaldehyde transport via diffusion (extracellular to periplasm) (34dhpactex)
   3,4-dihydroxyphenylacetaldehyde [extracellular space] <-> 3,4-dihydroxyphenylacetaldehyde [periplasm]
   Genes: MKKCJAIF_02900 or MKKCJAIF_03656 or MKKCJAIF_04435 or MKKCJAIF_00235

218. L-proline transport via diffusion (extracellular to periplasm) (PROtex)
   L-proline [extracellular space] <-> L-proline [periplasm]
   Genes: MKKCJAIF_04435 or MKKCJAIF_00235 or MKKCJAIF_02900 or MKKCJAIF_03656

219. guanosine transport via diffusion (extracellular to periplasm) (GSNtex)
   guanosine [extracellular space] <-> guanosine [periplasm]
   Genes: MKKCJAIF_02900 or MKKCJAIF_03656 or MKKCJAIF_04435 or MKKCJAIF_00235

220. D-sorbitol transport via diffusion (extracellular to periplasm) (SBTtex)
   D-glucitol [extracellular space] <-> D-glucitol [periplasm]
   Genes: MKKCJAIF_02900 or MKKCJAIF_03656 or MKKCJAIF_04435 or MKKCJAIF_00235

221. formate transport via diffusion (extracellular to periplasm) (FORtex)
   formate [extracellular space] <-> formate [periplasm]
   Genes: MKKCJAIF_02900 or MKKCJAIF_03656 or MKKCJAIF_04435 or MKKCJAIF_00235

222. alpha-ketoglutarate transport via diffusion (extracellular to periplasm) (AKGtex)
   2-oxoglutarate(2-) [extracellular space] <-> 2-oxoglutarate(2-) [periplasm]
   Genes: MKKCJAIF_02900 or MKKCJAIF_03656 or MKKCJAIF_04435 or MKKCJAIF_00235

223. allantoin transport via diffusion (extracellular to periplasm) (ALLTNtex)
   1-(5-hydroxy-2-oxo-2,3-dihydroimidazol-4-yl)urea [extracellular space] <-> 1-(5-hydroxy-2-oxo-2,3-dihydroimidazol-4-yl)urea [periplasm]
   Genes: MKKCJAIF_02900 or MKKCJAIF_03656 or MKKCJAIF_04435 or MKKCJAIF_00235

224. L-asparagine transport via diffusion (extracellular to periplasm) (ASNtex)
   L-asparagine [extracellular space] <-> L-asparagine [periplasm]
   Genes: MKKCJAIF_02900 or MKKCJAIF_03656 or MKKCJAIF_04435 or MKKCJAIF_00235

225. propanal transport via diffusion (extracellular to periplasm) (PPALtex)
   propanal [extracellular space] <-> propanal [periplasm]
   Genes: MKKCJAIF_02900 or MKKCJAIF_03656 or MKKCJAIF_04435 or MKKCJAIF_00235

226. calcium (Ca+2) transport via diffusion (extracellular to periplasm) (CA2tex), EC 3.6.3.8
   calcium(2+) [extracellular space] <-> calcium(2+) [periplasm]
   Genes: MKKCJAIF_02900 or MKKCJAIF_03656 or MKKCJAIF_04435 or MKKCJAIF_00235

227. copper (Cu+1) transport via diffusion (extracellular to periplasm) (CUtex)
   copper(1+) [extracellular space] <-> copper(1+) [periplasm]
   Genes: MKKCJAIF_02900 or MKKCJAIF_03656 or MKKCJAIF_04435 or MKKCJAIF_00235

228. (R)-Propane-1,2-diol transport via diffusion (extracellular to periplasm) (12PPDRtex)
   (R)-propane-1,2-diol [extracellular space] <-> (R)-propane-1,2-diol [periplasm]
   Genes: MKKCJAIF_02900 or MKKCJAIF_03656 or MKKCJAIF_04435 or MKKCJAIF_00235

229. L-Prolinylglycine transport via diffusion (extracellular to periplasm) (PROGLYtex)
   L-prolinylglycine zwitterion [extracellular space] <-> L-prolinylglycine zwitterion [periplasm]
   Genes: MKKCJAIF_02900 or MKKCJAIF_03656 or MKKCJAIF_04435 or MKKCJAIF_00235

230. fructose 6-phosphate transport via diffusion (extracellular to periplasm) (F6Ptex)
   beta-D-fructofuranose 6-phosphate(2-) [extracellular space] <-> beta-D-fructofuranose 6-phosphate(2-) [periplasm]
   Genes: MKKCJAIF_02900 or MKKCJAIF_03656 or MKKCJAIF_04435 or MKKCJAIF_00235

231. D-glucosamine 6-phosphate transport via diffusion (extracellular to periplasm) (GAMAN6Ptex)
   alpha-D-glucosamine 6-phosphate(1-) [extracellular space] <-> alpha-D-glucosamine 6-phosphate(1-) [periplasm]
   Genes: MKKCJAIF_02900 or MKKCJAIF_03656 or MKKCJAIF_04435 or MKKCJAIF_00235

232. L-Cysteinylglycine transport via diffusion (extracellular to periplasm) (CGLYtex)
   L-cysteinylglycine zwitterion [extracellular space] <-> L-cysteinylglycine zwitterion [periplasm]
   Genes: MKKCJAIF_02900 or MKKCJAIF_03656 or MKKCJAIF_04435 or MKKCJAIF_00235

233. glutathione (ox) transport via diffusion (extracellular to periplasm) (GTHOXtex)
   glutathione disulfide(2-) [extracellular space] <-> glutathione disulfide(2-) [periplasm]
   Genes: MKKCJAIF_02900 or MKKCJAIF_03656 or MKKCJAIF_04435 or MKKCJAIF_00235

234. glutathione transport via diffusion (extracellular to periplasm) (GTHRDtex)
   glutathionate(1-) [extracellular space] <-> glutathionate(1-) [periplasm]
   Genes: MKKCJAIF_02900 or MKKCJAIF_03656 or MKKCJAIF_04435 or MKKCJAIF_00235

235. L-galactonate transport via diffusion (extracellular to periplasm) (GALCTNLtex)
   L-galactonate [extracellular space] <-> L-galactonate [periplasm]
   Genes: MKKCJAIF_00235 or MKKCJAIF_04435 or MKKCJAIF_03656 or MKKCJAIF_02900

236. D-Malate transport via diffusion (extracellular to periplasm) (MALDtex)
   (R)-malate(2-) [extracellular space] <-> (R)-malate(2-) [periplasm]
   Genes: MKKCJAIF_04435 or MKKCJAIF_00235 or MKKCJAIF_02900 or MKKCJAIF_03656

237. Orotate transport via diffusion (extracellular to periplasm) (OROTtex)
   orotate [extracellular space] <-> orotate [periplasm]
   Genes: MKKCJAIF_04435 or MKKCJAIF_03656 or MKKCJAIF_00235 or MKKCJAIF_02900

238. 5-Dehydro-D-gluconate transport via diffusion (extracellular to periplasm) (5DGLCNtex)
   5-dehydro-D-gluconate [extracellular space] <-> 5-dehydro-D-gluconate [periplasm]
   Genes: MKKCJAIF_04435 or MKKCJAIF_02900 or MKKCJAIF_03656 or MKKCJAIF_00235

239. tungstate transport via diffusion (extracellular to periplasm) (TUNGStex)
   tungstate [extracellular space] <-> tungstate [periplasm]
   Genes: MKKCJAIF_03656 or MKKCJAIF_00235 or MKKCJAIF_04435 or MKKCJAIF_02900

240. 5-Methylthio-D-ribose transport via proton diffusion (extracellular to periplasm) (5MTRtex)
   S-methyl-5-thio-D-ribofuranose [extracellular space] <-> S-methyl-5-thio-D-ribofuranose [periplasm]
   Genes: MKKCJAIF_04435 or MKKCJAIF_03656 or MKKCJAIF_00235 or MKKCJAIF_02900

241. propionate transport via diffusion (PPAtex)
   propionate [extracellular space] <-> propionate [periplasm]
   Genes: MKKCJAIF_02900 or MKKCJAIF_04435 or MKKCJAIF_03656 or MKKCJAIF_00235

242. psicoselysine transporter via diffusion (extracellular) (PSCLYStex)
   psicosyllysine(1+) [extracellular space] <-> psicosyllysine(1+) [periplasm]
   Genes: MKKCJAIF_03656 or MKKCJAIF_00235 or MKKCJAIF_04435 or MKKCJAIF_02900

243. thymine transport via diffusion (extracellular to periplasm) (THYMtex)
   thymine [extracellular space] <-> thymine [periplasm]
   Genes: MKKCJAIF_02900 or MKKCJAIF_04435 or MKKCJAIF_00235 or MKKCJAIF_03656

244. L-alanyl-D-glutamate transport via diffusion (extracellular to periplasm) (LALADGLUtex)
   L-alanyl-D-glutamate(1-) [extracellular space] <-> L-alanyl-D-glutamate(1-) [periplasm]
   Genes: MKKCJAIF_00235 or MKKCJAIF_04435 or MKKCJAIF_02900 or MKKCJAIF_03656

245. 3-hydroxypropionate transport via diffusion (extracellular to periplasm) (3HPPtex)
   3-hydroxypropionate [extracellular space] <-> 3-hydroxypropionate [periplasm]
   Genes: MKKCJAIF_04435 or MKKCJAIF_03656 or MKKCJAIF_00235 or MKKCJAIF_02900

246. Minocycline transport via diffusion (extracellular to periplasm) (MINCYCtex)
   minocycline zwitterion [extracellular space] <-> minocycline zwitterion [periplasm]
   Genes: MKKCJAIF_04435 or MKKCJAIF_02900 or MKKCJAIF_03656 or MKKCJAIF_00235

247. Doxorubicin transport via diffusion (extracellular to periplasm) (DOXRBCNtex)
   doxorubicin [extracellular space] <-> doxorubicin [periplasm]
   Genes: MKKCJAIF_03656 or MKKCJAIF_00235 or MKKCJAIF_04435 or MKKCJAIF_02900

248. selenate transport via diffusion (extracellular to periplasm) (SELtex)
   selenate [extracellular space] <-> selenate [periplasm]
   Genes: MKKCJAIF_04435 or MKKCJAIF_03656 or MKKCJAIF_00235 or MKKCJAIF_02900

249. Methanol transport via diffusion (extracellular to periplasm) (MEOHtex)
   methanol [extracellular space] <-> methanol [periplasm]
   Genes: MKKCJAIF_03656 or MKKCJAIF_04435 or MKKCJAIF_00235 or MKKCJAIF_02900

250. Tetracycline transport via diffusion (extracellular to periplasm) (TTRCYCtex)
   tetracycline zwitterion [extracellular space] <-> tetracycline zwitterion [periplasm]
   Genes: MKKCJAIF_03656 or MKKCJAIF_02900 or MKKCJAIF_04435 or MKKCJAIF_00235

251. Chloramphenicol transport via diffusion (extracellular to periplasm) (CMtex)
   chloramphenicol [extracellular space] <-> chloramphenicol [periplasm]
   Genes: MKKCJAIF_00235 or MKKCJAIF_03656 or MKKCJAIF_04435 or MKKCJAIF_02900

252. L-alanyl-L-glutamate transport via diffusion (extracellular to periplasm) (LALALGLUtex)
   L-alanyl-L-glutamate(1-) [extracellular space] <-> L-alanyl-L-glutamate(1-) [periplasm]
   Genes: MKKCJAIF_04435 or MKKCJAIF_02900 or MKKCJAIF_03656 or MKKCJAIF_00235

253. selenite transport via diffusion (extracellular to periplasm) (SLNTtex)
   selenite(2-) [extracellular space] <-> selenite(2-) [periplasm]
   Genes: MKKCJAIF_04435 or MKKCJAIF_03656 or MKKCJAIF_00235 or MKKCJAIF_02900

254. D-tartrate transport via diffusion (extracellular to periplasm) (TARTRDtex)
   D-tartrate(2-) [extracellular space] <-> D-tartrate(2-) [periplasm]
   Genes: MKKCJAIF_04435 or MKKCJAIF_00235 or MKKCJAIF_02900 or MKKCJAIF_03656

255. Biotin transport via diffusion (extracellular to periplasm) (BTNtex)
   biotinate [extracellular space] <-> biotinate [periplasm]
   Genes: MKKCJAIF_00235 or MKKCJAIF_04435 or MKKCJAIF_02900 or MKKCJAIF_03656

256. arbutin transport via diffusion (extracellular to periplasm) (ARBTtex)
   hydroquinone O-beta-D-glucopyranoside [extracellular space] -> hydroquinone O-beta-D-glucopyranoside [periplasm]
   Genes: MKKCJAIF_00235 or MKKCJAIF_03656 or MKKCJAIF_04435 or MKKCJAIF_02900

257. pyridoxal transport via diffusion (extracellular) (PYDXtex)
   pyridoxal [extracellular space] <-> pyridoxal [periplasm]
   Genes: MKKCJAIF_00235 or MKKCJAIF_03656 or MKKCJAIF_04435 or MKKCJAIF_02900

258. pyridoxine transport via diffusion (extracellular) (PYDXNtex)
   pyridoxine [extracellular space] <-> pyridoxine [periplasm]
   Genes: MKKCJAIF_00235 or MKKCJAIF_03656 or MKKCJAIF_04435 or MKKCJAIF_02900

259. D-xylonate transport via diffusion (extracellular) (DXYLONtex)
   D-xylonate [extracellular space] <-> D-xylonate [periplasm]
   Genes: MKKCJAIF_04435 or MKKCJAIF_03656 or MKKCJAIF_00235

260. pyridoxamine transport via diffusion (extracellular) (PYDAMtex)
   pyridoxaminium(1+) [extracellular space] <-> pyridoxaminium(1+) [periplasm]
   Genes: MKKCJAIF_00235 or MKKCJAIF_03656 or MKKCJAIF_04435 or MKKCJAIF_02900

261. Pseudouridine transport via diffusion (extracellular to periplasm) (PSURItex)
   pseudouridine [extracellular space] <-> pseudouridine [periplasm]
   Genes: MKKCJAIF_03656 or MKKCJAIF_04435 or MKKCJAIF_00235 or MKKCJAIF_02900

262. chitobiose transport via diffusion (extracellular to periplasm) (CHTBStex)
   N,N'-diacetylchitobiose [extracellular space] <-> N,N'-diacetylchitobiose [periplasm]
   Genes: MKKCJAIF_00235 or MKKCJAIF_03656 or MKKCJAIF_04435 or MKKCJAIF_02900 or MKKCJAIF_03351

263. D-carnitine transport via diffusion (extracellular to periplasm) (CRNDtex)
   (S)-carnitine [extracellular space] <-> (S)-carnitine [periplasm]
   Genes: MKKCJAIF_04435 or MKKCJAIF_00235 or MKKCJAIF_02900 or MKKCJAIF_03656

264. Cellobiose transport via diffusion (extracellular to periplasm) (CLBtex)
   cellobiose [extracellular space] <-> cellobiose [periplasm]
   Genes: MKKCJAIF_02900 or MKKCJAIF_04435 or MKKCJAIF_03656 or MKKCJAIF_00235

265. uric acid transport (URATEtex)
   7H-purine-2,6,8-triol [extracellular space] <-> 7H-purine-2,6,8-triol [periplasm]
   Genes: MKKCJAIF_00235 or MKKCJAIF_02900 or MKKCJAIF_03656 or MKKCJAIF_04435

266. Fluoride transport via diffusion (Ftex)
   fluoride [periplasm] <-> fluoride [extracellular space]
   Genes: MKKCJAIF_02900 or MKKCJAIF_03656 or MKKCJAIF_00235 or MKKCJAIF_04435

267. L cystine transport via diffusion extracellular to periplasm (CYSItex)
   L-cystine [extracellular space] <-> L-cystine [periplasm]
   Genes: MKKCJAIF_03656 or MKKCJAIF_02900 or MKKCJAIF_04435 or MKKCJAIF_00235

268. Quinate transport via diffusion (extracellular to periplasm) (QUIN2tex)
   (-)-quinic acid [extracellular space] <-> (-)-quinic acid [periplasm]
   Genes: MKKCJAIF_00235 or MKKCJAIF_04435 or MKKCJAIF_02900 or MKKCJAIF_03656